Riboflavin metabolism in Lactiplantibacillus plantarum
Subsystem of Lactobacillus plantarum strain K35 (Tjmoutinho/Lactobacillus), a genome-scale metabolic model of Lactiplantibacillus plantarum. It holds 8 reactions and 6 genes.
The model file names no subsystems; reactions are grouped by the subsystem or pathway that their identifiers have in BiGG, VMH, KEGG or MetaCyc, so a group may be only a fragment of its pathway.

reaction | equation | compartment | EC | gene rule | PMID
D-ribulose 5-phosphate formate-lyase (L-3,4-dihydroxybutan-2-one 4-phosphate-forming) | D-Ribulose5-phosphate => Formate + H+ + 3-4-dihydroxy-2-butanone4-phosphate | cytosol | 4.1.99.12 | 1590_._326_._peg_._78 and 1590_._326_._peg_._78 | -
5-amino-6-(D-ribitylamino)uracil butanedionetransferase | 4--1-D-Ribitylamino-5-aminouracil + 3-4-dihydroxy-2-butanone4-phosphate <=> 2 H2O + Phosphate + H+ + 6-7-Dimethyl-8--1-D-ribityllumazine | cytosol | 2.5.1.78 | 1590_._326_._peg_._79 | -
6,7-Dimethyl-8-(1-D-ribityl)lumazine:6,7-dimethyl-8-(1-D-ribityl)lumazine 2,3-butanediyltransferase | H+ + 2 6-7-Dimethyl-8--1-D-ribityllumazine => Riboflavin + 4--1-D-Ribitylamino-5-aminouracil | cytosol | 2.5.1.9 | 1590_._326_._peg_._77 | -
ATP:riboflavin 5'-phosphotransferase | ATP + Riboflavin <=> ADP + FMN + H+ | cytosol | 2.7.1.26 | (1590_._326_._peg_._2513 or 1590_._326_._peg_._726) and (1590_._326_._peg_._2513 or 1590_._326_._peg_._726) | -
ATP:FMN adenylyltransferase | ATP + FMN => PPi + FAD | cytosol | 2.7.7.2 | (1590_._326_._peg_._2513 or 1590_._326_._peg_._726) and (1590_._326_._peg_._2513 or 1590_._326_._peg_._726) | -
GTP 7,8-8,9-dihydrolase (diphosphate-forming) | 3 H2O + GTP => PPi + Formate + 3 H+ + 2,5-Diamino-6-(5'-phosphoribosylamino)-4-pyrimidineone | cytosol | 3.5.4.25 | 1590_._326_._peg_._78 | -
2,5-Diamino-6-hydroxy-4-(5-phosphoribosylamino)-pyrimidine 2-aminohydrolase | H2O + H+ + 2,5-Diamino-6-(5'-phosphoribosylamino)-4-pyrimidineone => NH3 + 5-Amino-6--5-phosphoribosylaminouracil | cytosol | 3.5.4.26 | 1590_._326_._peg_._75 and 1590_._326_._peg_._75 | -
5-amino-6-(5-phosphoribitylamino)uracil:NADP+ 1'-oxidoreductase | NADP + 5-Amino-6--5-phosphoribitylaminouracil <=> NADPH + H+ + 5-Amino-6--5-phosphoribosylaminouracil | cytosol | 1.1.1.193 | 1590_._326_._peg_._75 or 1590_._326_._peg_._75 | -

Genes: 1590_._326_._peg_._78, 1590_._326_._peg_._2513, 1590_._326_._peg_._726, 1590_._326_._peg_._79, 1590_._326_._peg_._77, 1590_._326_._peg_._75